EMBL GEMs Alistipes obesi: Oxidative Phosphorylation
Organism: Alistipes obesi
8 reactions and 10 genes.
The model file names no subsystems; reactions are grouped by the subsystem or pathway that their identifiers have in BiGG, VMH, KEGG or MetaCyc, so a group may be only a fragment of its pathway.

- ATP [cytosol] + H2O [cytosol] + Calcium [extracellular space] -> ADP [cytosol] + Calcium [cytosol] + H+ [cytosol] + Phosphate [cytosol]. Calcium transport via ABC system (EC 3.6.3.8), encoded by FMF02_RS04185.
- 2 H+ [cytosol] + 0.5 O2 [cytosol] + Ubiquinol-8 [cytosol] -> H2O [cytosol] + Ubiquinone-8 [cytosol] + 2 H+ [periplasm]. Cytochrome oxidase bd (ubiquinol-8: 2 protons) (periplasm), encoded by WP_019130419.1 and WP_019130420.1.
- Glycerol 3-phosphate + Ubiquinone-8 -> Dihydroxyacetone phosphate + Ubiquinol-8 in the cytosol. Glycerol-3-phosphate dehydrogenase (ubiquinone-8), encoded by glpC and WP_019130181.1.
- Glycerol 3-phosphate + Menaquinone 8 -> Dihydroxyacetone phosphate + Menaquinol 8 in the cytosol. Glycerol-3-phosphate dehydrogenase (menaquinone-8), encoded by glpC and WP_019130181.1.
- H+ + NADPH + Ubiquinone -> NADP+ + Ubiquinol in the cytosol. QRr, encoded by WP_019131240.1.
- H+ + NADPH + Oxidized thioredoxin -> NADP+ + Reduced thioredoxin in the cytosol. Thioredoxin reductase (NADPH) (EC 1.8.1.9), encoded by WP_026074871.1 or WP_081584210.1 or (WP_019130165.1 and WP_026074871.1) or (WP_019131344.1 and WP_026074871.1) or (WP_026074871.1 and WP_081584210.1).
- 2-Demethylmenaquinone 8 + Glycerol 3-phosphate -> 2-Demethylmenaquinol 8 + Dihydroxyacetone phosphate in the cytosol. Glycerol-3-phosphate dehydrogenase (demethylmenaquinone-8) (EC 1.1.99.5), encoded by glpC and WP_019130181.1.
- 2-Demethylmenaquinol 8 [cytosol] + H+ [extracellular space] + Trimethylamine N-oxide [extracellular space] -> 2-Demethylmenaquinone 8 [cytosol] + H2O [extracellular space] + Trimethylamine [extracellular space]. Trimethylamine N-oxide reductase (demethylmenaquinol 8), no gene assigned.

Genes: FMF02_RS04185, WP_019130419.1, WP_019130420.1, glpC, WP_019130181.1, WP_019131240.1, WP_026074871.1, WP_081584210.1, WP_019130165.1, WP_019131344.1